A KEGG organism pathway
Organism: Streptomyces sp. W1SF4
The steps and any description are KEGG's general ones. This genome's genes are matched to them by orthology.
Only part of this genome's gene assignments is listed here.

Reactions
* 6-Methylmercaptopurine => 6-Methylthiopurine 5'-monophosphate ribonucleotide. 6-Methylmercaptopurine + 5-Phospho-alpha-D-ribose 1-diphosphate <=> 6-Methylthiopurine 5'-monophosphate ribonucleotide + Diphosphate (R08238, EC 2.4.2.8). Catalysed by hypoxanthine phosphoribosyltransferase: hpt (D1J60_15850).
* Mercaptopurine (INN) => 6-Thioinosine-5'-monophosphate. 6-Mercaptopurine + 5-Phospho-alpha-D-ribose 1-diphosphate <=> 6-Thioinosine-5'-monophosphate + Diphosphate (R08237, EC 2.4.2.8). Catalysed by hypoxanthine phosphoribosyltransferase: hpt.
* Tioguanine (INN) => 6-Thioguanosine monophosphate. Thioguanine + 5-Phospho-alpha-D-ribose 1-diphosphate <=> 6-Thioguanosine monophosphate + Diphosphate (R08245, EC 2.4.2.8). Catalysed by hypoxanthine phosphoribosyltransferase: hpt.

This pathway is Drug metabolism - other enzymes - Streptomyces sp. W1SF4.
KEGG pathway stws00983
Class: Metabolism > Xenobiotics biodegradation and metabolism
